165179.0 (lanl/friendlyNets): genome-scale metabolic model of Segatella copri
File 165179.0.xml in the GitHub repository lanl/friendlyNets.

The model has 978 reactions, 966 metabolites and 587 genes. Metabolites by compartment: cytosol 896, extracellular space 70.
The model file names no subsystems; reactions are grouped by the subsystem or pathway that their identifiers have in BiGG, VMH, KEGG or MetaCyc, so a group may be only a fragment of its pathway.

Subsystems (reactions, genes):
- Reactions with no subsystem: 213, 171
- Transport: 81, 65
- Exchange and demand reactions: 73, 0
- Purine metabolism: 59, 42
- Pyrimidine metabolism: 54, 31
- Fatty acid biosynthesis: 36, 13
- Phenylalanine, tyrosine and tryptophan biosynthesis: 18, 16
- Lipopolysaccharide biosynthesis: 18, 13
- Arginine and proline metabolism: 17, 14
- Alanine, aspartate and glutamate metabolism: 17, 24
- Glycine, serine and threonine metabolism: 17, 16
- Cysteine and methionine metabolism: 15, 14
- Pentose and glucuronate interconversions: 15, 12
- Terpenoid backbone biosynthesis: 15, 7
- Nicotinate and nicotinamide metabolism: 15, 16
- Porphyrin and chlorophyll metabolism: 15, 3
- Lysine biosynthesis: 14, 9
- Folate biosynthesis: 13, 13
- Glycolysis / Gluconeogenesis: 13, 15
- Valine, leucine and isoleucine biosynthesis: 12, 9
- Ubiquinone and other terpenoid-quinone biosynthesis: 12, 9
- Pantothenate and CoA biosynthesis: 10, 5
- Histidine metabolism: 10, 8
- Amino sugar and nucleotide sugar metabolism: 10, 8
- Pentose phosphate pathway: 10, 11
- Starch and sucrose metabolism: 9, 14
- Citrate cycle (TCA cycle): 9, 10
- Riboflavin metabolism: 9, 5
- Thiamine metabolism: 9, 10
- Galactose metabolism: 9, 7
- biotin biosynthesis I: 9, 5
- Fructose and mannose metabolism: 8, 5
- One carbon pool by folate: 8, 6
- Fatty Acid Degradation: 8, 1
- Vitamin B6 metabolism: 7, 6
- Peptidoglycan biosynthesis: 6, 5
- Streptomycin biosynthesis: 5, 8
- Glycerophospholipid metabolism: 5, 4
- Propanoate metabolism: 5, 6
- Biotin metabolism: 5, 1
- superpathway of chorismate metabolism: 4, 4
- Methane metabolism: 4, 3
- Pyruvate metabolism: 4, 4
- Carbon fixation in photosynthetic organisms: 3, 2
- Valine, leucine and isoleucine degradation: 3, 1
- Nitrogen metabolism: 3, 2
- D-Glutamine and D-glutamate metabolism: 3, 3
- Glutathione metabolism: 3, 2
- ubiquinol-8 biosynthesis (eukaryotic): 3, 0
- glycine biosynthesis II: 3, 0
- L-methionine biosynthesis I: 3, 0
- Taurine and hypotaurine metabolism: 2, 2
- Phenylalanine metabolism: 2, 4
- Tyrosine metabolism: 2, 1
- D-Alanine metabolism: 2, 2
- aerobic respiration I (cytochrome c): 2, 4
- Glyoxylate and dicarboxylate metabolism: 2, 3
- beta-Alanine metabolism: 2, 2
- long-chain fatty acid activation: 2, 3
- thiazole biosynthesis II (aerobic bacteria): 2, 2
- Lipid A-core biosynthesis (E. coli K-12): 2, 0
- 2-aminoethylphosphonate degradation III: 2, 0
- S-adenosyl-L-methionine cycle I: 1, 1
- superpathway of (Kdo)2-lipid A biosynthesis: 1, 1
- 2-deoxy-D-glucose 6-phosphate degradation: 1, 1
- spermine and spermidine degradation I: 1, 1
- L-lysine biosynthesis I: 1, 1
- 1,3-propanediol biosynthesis (engineered): 1, 1
- rubber biosynthesis: 1, 1
- ATP biosynthesis: 1, 8
- Butanoate metabolism: 1, 3
- Sulfur metabolism: 1, 5
- Benzoate degradation: 1, 1
- Glycerolipid metabolism: 1, 1
- Aminobenzoate degradation: 1, 2
- 9-decynoate biosynthesis: 1, 1
- sedoheptulose bisphosphate bypass: 1, 1
- superpathway of purine nucleotides de novo biosynthesis II: 1, 1
- Sphingolipid metabolism: 1, 1
- thiamine diphosphate biosynthesis I (E. coli): 1, 2
- thiazole biosynthesis I (facultative anaerobic bacteria): 1, 1
- methylerythritol phosphate pathway I: 1, 1
- glycogen degradation I: 1, 1
- Lysine degradation: 1, 0
- Tryptophan metabolism: 1, 0
- L-lysine degradation VII: 1, 0
- superpathway of fatty acid biosynthesis II (plant): 1, 0
- fatty acid elongation -- saturated: 1, 0
- palmitate biosynthesis I (animals and fungi): 1, 0

Biomass reaction biomass: 0.00280616 Heme + 0.00280616 Siroheme + 0.00280616 Mn2+ + 0.0250106 core oligosaccharide lipid A + 0.00280616 Ca2+ + 0.0311453 Stearoylcardiolipin (B. subtilis) + 0.00280616 Calomide + 0.00280616 Tetrahydrofolate + 0.00280616 Ubiquinone-8 + 0.00280616 Fe2+ + 0.0250106 Peptidoglycan polymer (n subunits) + 0.00280616 Menaquinone 8 + 0.00280616 Riboflavin + 0.00280616 NAD + 40.1102 ATP + 0.219088 L-Glutamate + 0.0908319 UTP + 0.00280616 FMN + 0.00280616 Spermidine + 0.00280616 CoA + 0.0311453 phosphatidylethanolamine dioctadecanoyl + 0.0311453 Phosphatidylglycerol dioctadecanoyl + 0.00280616 Sulfate + 0.427934 L-Alanine + DNA replication + 0.00280616 Zn2+ + 0.211073 L-Threonine + 0.00280616 10-Formyltetrahydrofolate + 0.00280616 Pyridoxal phosphate + 0.00280616 BIOT + 0.00280616 ACP + 0.246697 L-Arginine + 0.00280616 S-Adenosyl-L-methionine + 0.0157642 TTP + Protein biosynthesis + 0.135407 GTP + 0.375389 L-Leucine + 0.00280616 GSH + 0.00280616 Co2+ + 0.00280616 Cu2+ + 0.200831 L-Aspartate + 0.184355 L-Proline + 0.0841036 CTP + 0.00280616 2-Demethylmenaquinone 8 + 0.241799 L-Isoleucine + 0.219088 L-Glutamine + 0.00280616 NADP + 0.00280616 5-Methyltetrahydrofolate + 0.50987 Glycine + 0.154519 L-Phenylalanine + RNA transcription + 0.00280616 Putrescine + 0.0162769 dCTP + 0.200831 L-Asparagine + 0.127801 L-Methionine + 0.00280616 UDP-N-acetylglucosamine + 0.0157642 dATP + 0.00280616 Cl- + 0.352233 L-Valine + 0.0250106 Bactoprenyl diphosphate + 0.120677 L-Tyrosine + 0.0472019 L-Tryptophan + 0.0162769 dGTP + 0.00280616 fe3 + 0.0761465 L-Cysteine + 0.00280616 TPP + 0.0792636 L-Histidine + 35.5403 H2O + 0.00280616 FAD + 0.179456 L-Serine + 0.00280616 K+ + 0.285438 L-Lysine + 0.00280616 Mg => 0.00280616 apo-ACP + Biomass + 0.00280616 Dimethylbenzimidazole + 0.00280616 Cobinamide + 40 ADP + 40 H+ + 0.4846 PPi + 39.9972 Phosphate + 0.0250106 Peptidoglycan polymer (n-1 subunits)